Unassigned in Streptococcus gallolyticus subsp gallolyticus TX20005
Subsystem of AGORA2 Streptococcus gallolyticus subsp gallolyticus TX20005, a genome-scale metabolic model of Streptococcus gallolyticus subsp gallolyticus TX20005, version 2.01. It holds 4 reactions and 6 genes.

- H+ + Oxaloacetate → CO2 + Pyruvate in the cytosol. Oxaloacetate Decarboxylase (EC 1.1.1.38, 1.1.1.40, 4.1.1.-, 4.1.1.3), encoded by HMPREF9352_RS06230 or mvaD.
- ATP + D-glycerate → 3-Phospho-D-glycerate + ADP + H+ in the cytosol. ATP:(R)-Glycerate 3-Phosphotransferase Ec:2.7.1.31, encoded by (HMPREF9352_RS07180 or FOC63_RS00305) or HMPREF9352_RS05470.
- Isocitrate + NADP+ ⇌ oxalatosuccinate(3-) + H+ + NADPH in the cytosol. Isocitrate:NADP+ Oxidoreductase (Decarboxylating) Ec:1.1.1.42, encoded by HMPREF9352_RS03460.
- oxalatosuccinate(3-) + H+ → 2-Oxoglutarate + CO2 in the cytosol. Oxalosuccinate:NADP+ Oxidoreductase (Decarboxylating) Ec:1.1.1.42, encoded by HMPREF9352_RS03460.

Genes: HMPREF9352_RS06230, mvaD, HMPREF9352_RS03460, HMPREF9352_RS07180, FOC63_RS00305, HMPREF9352_RS05470